A KEGG organism pathway
Organism: Acetobacter pasteurianus IFO 3283-01-42C (Prokaryotes > Bacteria > Alphaproteobacteria > Acetobacter)
Derived from the reference map by orthology, which does not show that the pathway is active here.

Reactions:
Trinitrotoluene => 4-Hydroxylamino-2,6-dinitrotoluene. Trinitrotoluene + 2 NADPH + 2 H+ <=> 4-Hydroxylamino-2,6-dinitrotoluene + 2 NADP+ + H2O (R08014, EC 1.-.-.-). Catalysed by nitroreductase / dihydropteridine reductase: APA42C_08130; N-ethylmaleimide reductase: APA42C_13160, APA42C_41900.
Trinitrotoluene => 4-Hydroxylamino-2,6-dinitrotoluene. Trinitrotoluene + 2 NADH + 2 H+ <=> 4-Hydroxylamino-2,6-dinitrotoluene + 2 NAD+ + H2O (R08017, EC 1.-.-.-). Catalysed by nitroreductase / dihydropteridine reductase: APA42C_08130; N-ethylmaleimide reductase: APA42C_13160, APA42C_41900.
Trinitrotoluene => 2-Hydroxylamino-4,6-dinitrotoluene. Trinitrotoluene + 2 NADH + 2 H+ <=> 2-Hydroxylamino-4,6-dinitrotoluene + 2 NAD+ + H2O (R08042, EC 1.-.-.-). Catalysed by nitroreductase / dihydropteridine reductase: APA42C_08130; N-ethylmaleimide reductase: APA42C_13160, APA42C_41900.

The pathway described above: Nitrotoluene degradation - Acetobacter pasteurianus IFO 3283-01-42C
KEGG pathway apw00633
Class: Metabolism > Xenobiotics biodegradation and metabolism
